AGORA2 Helicobacter pylori GAM250T: Lipopolysaccharide biosynthesis
Organism: Helicobacter pylori GAM250T
31 reactions and 21 genes.
Reactions are grouped by the subsystem they have in other AGORA2 strains.

- D-Arabinose 5-phosphate + H2O + Phosphoenolpyruvate <=> 3-Deoxy-D-manno-octulosonate 8-phosphate + phosphate in the cytoplasm. 3-deoxy-D-manno-octulosonic-acid 8-phosphate synthease, reversible (EC 2.5.1.55), encoded by HMPREF1412_RS06290. MetaNetX MNXR3176.
- H2O + 3-Deoxy-D-manno-octulosonate 8-phosphate => 3-Deoxy-D-manno-2-octulosonate + phosphate in the cytoplasm. 3-deoxy-manno-octulosonate-8-phosphatase (EC 3.1.3.45), encoded by HMPREF1412_RS06170. MetaNetX MNXR3175.
- CTP + 3-Deoxy-D-manno-2-octulosonate => CMP-3-deoxy-D-manno-octulosonate + Diphosphate in the cytoplasm. 3-deoxy-manno-octulosonate cytidylyltransferase (EC 2.7.7.38), encoded by HMPREF1412_RS02345 or WP_001949873.1 or WP_001949773.1 or HMPREF1412_RS06770. MetaNetX MNXR69298.
- CMP-3-deoxy-D-manno-octulosonate + KDO-lipid IV(A) <=> CMP + H+ + KDO(2)-lipid IV(A) in the cytoplasm. 3-deoxy-D-manno-octulosonic acid transferase (EC 2.4.99.13), no gene assigned. MetaNetX MNXR3620.
- Dodecanoyl-ACP (n-C12:0ACP) + KDO(2)-lipid IV(A) => acyl carrier protein + KDO(2)-lipid IV(A) with laurate in the cytoplasm. Endotoxin Synthesis (lauroyl transferase) (EC 2.3.1.-), encoded by WP_025448473.1 or HMPREF1412_RS05760. MetaNetX MNXR37169.
- KDO(2)-lipid IV(A) with laurate + Myristoyl-ACP (n-C14:0ACP) => acyl carrier protein + KDO(2)-lipid (A) in the cytoplasm. Endotoxin Synthesis (myristoyl transferase) (EC 2.3.1.-), no gene assigned. MetaNetX MNXR26675.
- ADP-L-glycero-D-manno-heptose + KDO(2)-lipid (A) => ADP + H+ + heptosyl-kdo2-lipidA in the cytoplasm. heptosyltransferase I (LPS core synthesis) (EC 2.4.1.-), encoded by WP_001949913.1 or HMPREF1412_RS05765. MetaNetX MNXR2941.
- ADP-L-glycero-D-manno-heptose + heptosyl-kdo2-lipidA => ADP + H+ + heptosyl-heptosyl-kdo2-lipidA in the cytoplasm. heptosyltransferase II (LPS core synthesis) (EC 2.4.1.-), encoded by HMPREF1412_RS07885 or HMPREF1412_RS03315. MetaNetX MNXR2942.
- ATP + heptosyl-heptosyl-kdo2-lipidA => ADP + H+ + phospho-heptosyl-heptosyl-kdo2-lipidA in the cytoplasm. LPS heptose kinase I (LPS core synthesis) (EC 2.7.1.166), no gene assigned. MetaNetX MNXR69227.
- ADP-L-glycero-D-manno-heptose + phospho-heptosyl-heptosyl-kdo2-lipidA => ADP + H+ + heptosyl-phospho-heptosyl-heptosyl-kdo2-lipidA in the cytoplasm. heptosyltransferase III (LPS core synthesis) (EC 2.4.1.-), no gene assigned. MetaNetX MNXR83108.
- ATP + heptosyl-phospho-heptosyl-heptosyl-kdo2-lipidA => ADP + H+ + phospho-heptosyl-phospho-heptosyl-heptosyl-kdo2-lipidA in the cytoplasm. LPS heptose kinase II (LPS core synthesis) (EC 2.7.1.167), no gene assigned. MetaNetX MNXR69228.
- CMP-3-deoxy-D-manno-octulosonate + phospho-heptosyl-phospho-heptosyl-heptosyl-kdo2-lipidA => CMP + H+ + kdo-phospho-heptosyl-phospho-heptosyl-heptosyl-kdo2-lipidA in the cytoplasm. 3-deoxy-D-manno-octulosonic acid transferase III (LPS core biosynthesis) (EC 2.4.99.12), no gene assigned. MetaNetX MNXR69478.
- dTDP-L-rhamnose + kdo-phospho-heptosyl-phospho-heptosyl-heptosyl-kdo2-lipidA => dTDP + H+ + inner core oligosaccharide lipid A (E coli) in the cytoplasm. rhamnosyltransferase I (LPS core biosynthesis) (EC 2.4.1.-), no gene assigned. MetaNetX MNXR94267.
- inner core oligosaccharide lipid A (E coli) + UDPglucose => glucosyl-inner core oligosaccharide lipid A + H+ + UDP in the cytoplasm. glucosyltransferase I (LPS core synthesis) (EC 2.4.1.-), no gene assigned. MetaNetX MNXR94192.
- glucosyl-inner core oligosaccharide lipid A + UDPglucose => galactosyl-glucosyl-inner core oligosaccharide lipid A + H+ + UDP in the cytoplasm. galactosyltransferase I (LPS core synthesis) (EC 2.4.1.-), no gene assigned. MetaNetX MNXR69104.
- galactosyl-glucosyl-inner core oligosaccharide lipid A + UDPglucose => glucosyl-galactosyl-glucosyl-inner core oligosaccharide lipid A + H+ + UDP in the cytoplasm. glucosyltransferase II (LPS core synthesis) (EC 2.4.1.-), no gene assigned. MetaNetX MNXR69158.
- glucosyl-galactosyl-glucosyl-inner core oligosaccharide lipid A + UDPglucose => glucosyl-glucosyl-galactosyl-glucosyl-inner core oligosaccharide lipid A + H+ + UDP in the cytoplasm. glucosyltransferase III (LPS core synthesis) (EC 2.4.1.-), no gene assigned. MetaNetX MNXR69159.
- ADP-L-glycero-D-manno-heptose + glucosyl-glucosyl-galactosyl-glucosyl-inner core oligosaccharide lipid A => ADP + core oligosaccharide lipid A + H+ in the cytoplasm. heptosyltransferase IV (LPS core synthesis) (EC 2.4.1.56), no gene assigned. MetaNetX MNXR83109.
- CMP-3-deoxy-D-manno-octulosonate + 2,3,23-Tetrakis(beta-hydroxymyristoyl)-D-glucosaminyl-1,6-beta-D-glucosamine 1,4-bisphosphate => CMP + H+ + KDO-lipid IV(A) in the cytoplasm. 3-deoxy-D-manno-octulosonic acid transferase (EC 2.4.99.12), no gene assigned. MetaNetX MNXR3619.
- D-Arabinose + Pyruvate => 3-Deoxy-D-manno-2-octulosonate in the cytoplasm. 3-Deoxy-D-manno-octulosonate synthase (EC 4.1.2.23), no gene assigned. MetaNetX MNXR7083.
- Sedoheptulose 7-phosphate <=> D-Glycero-D-manno-heptose 7-phosphate in the cytoplasm. sedoheptulose 7-phosphate isomerase (reversible) (EC 5.3.1.-), no gene assigned. MetaNetX MNXR19002.
- ATP + D-Glycero-D-manno-heptose 7-phosphate => ADP + D-Glycero-D-manno-heptose 1,7-bisphosphate + H+ in the cytoplasm. D-glycero-D-manno-heptose 7-phosphate kinase (EC 2.7.1.167, 2.7.7.70), no gene assigned. MetaNetX MNXR58824.
- D-Glycero-D-manno-heptose 1,7-bisphosphate + H2O => D-Glycero-D-manno-heptose 1-phosphate + phosphate in the cytoplasm. D-glycero-D-manno-heptose 1,7-bisphosphate phosphatase (EC 3.1.3.82, 3.1.3.83), encoded by HMPREF1412_RS09115. MetaNetX MNXR2786.
- ATP + D-Glycero-D-manno-heptose 1-phosphate + H+ => ADP-D-glycero-D-manno-heptose + Diphosphate in the cytoplasm. D-glycero-D-manno-hepose 1-phosphate adenyltransferase (EC 2.7.1.167, 2.7.7.70), no gene assigned. MetaNetX MNXR74523.
- ADP-D-glycero-D-manno-heptose => ADP-L-glycero-D-manno-heptose in the cytoplasm. ADP-D-glycero-D-manno-heptose epimerase (EC 5.1.3.20), encoded by HMPREF1412_RS09110. MetaNetX MNXR74422.
- dTDP-4-dehydro-6-deoxy-L-mannose(2-) + H+ + NADPH <=> dTDP-L-rhamnose + NADP+ in the cytoplasm. dTDP-4-dehydrorhamnose reductase, reversible (EC 1.1.1.133), no gene assigned. MetaNetX MNXR69950.
- H2O + UDP-3-O-(3-hydroxytetradecanoyl)-N-acetylglucosamine => Acetate + UDP-3-O-(3-hydroxytetradecanoyl)-D-glucosamine in the cytoplasm. UDP-3-O-acetylglucosamine deacetylase (EC 3.5.1.108), encoded by WP_001950001.1 or HMPREF1412_RS05205. MetaNetX MNXR56025.
- (R)-3-Hydroxytetradecanoyl-[acyl-carrier protein] + UDP-3-O-(3-hydroxytetradecanoyl)-D-glucosamine => acyl carrier protein + H+ + UDP-2,3-bis(3-hydroxytetradecanoyl)glucosamine in the cytoplasm. UDP-3-O-(3-hydroxymyristoyl)glucosamine acyltransferase (EC 2.3.1.191), encoded by HMPREF1412_RS06680. MetaNetX MNXR38093.
- 2,3-Bis(3-hydroxytetradecanoyl)-beta-D-glucosaminyl 1-phosphate + UDP-2,3-bis(3-hydroxytetradecanoyl)glucosamine => H+ + Lipid A Disaccharide + UDP in the cytoplasm. Lipid A disaccaride synthase (EC 2.4.1.182), encoded by WP_001949805.1 or HMPREF1412_RS09150. MetaNetX MNXR55674.
- ATP + Lipid A Disaccharide => ADP + H+ + 2,3,23-Tetrakis(beta-hydroxymyristoyl)-D-glucosaminyl-1,6-beta-D-glucosamine 1,4-bisphosphate in the cytoplasm. Tetraacyldisaccharide 4kinase (EC 2.7.1.130), encoded by HMPREF1412_RS05525 or WP_001949946.1. MetaNetX MNXR5010.
- H2O + UDP-2,3-bis(3-hydroxytetradecanoyl)glucosamine => 2 H+ + 2,3-Bis(3-hydroxytetradecanoyl)-beta-D-glucosaminyl 1-phosphate + UMP in the cytoplasm. UDP-sugar hydrolase (EC 3.6.1.45), no gene assigned. MetaNetX MNXR5314.